One subsystem of AGORA2 Escherichia coli DEC6A, a genome-scale metabolic model of Escherichia coli DEC6A, version 2.01: 4 reactions and 2 genes.

1. Coniferyl aldehyde:NADP oxidoreductase
   Coniferaldehyde + H2O + NADP+ <-> Ferulate + 2 H+ + NADPH  (cytosol)
   Genes: ECDEC6A_RS17985 or WP_001299679.1

2. Coniferyl aldehyde:NAD oxidoreductase
   Coniferaldehyde + H2O + NAD+ <-> Ferulate + 2 H+ + NADH  (cytosol)
   Genes: ECDEC6A_RS17985 or WP_001299679.1

3. sinapoyl aldehyde:NADP oxidoreductase
   H2O + NADP+ + Sinapaldehyde <-> 2 H+ + NADPH + Sinapate  (cytosol)
   Genes: ECDEC6A_RS17985 or WP_001299679.1

4. sinapoyl aldehyde:NAD oxidoreductase
   H2O + NAD+ + Sinapaldehyde <-> 2 H+ + NADH + Sinapate  (cytosol)
   Genes: WP_001299679.1 or ECDEC6A_RS17985

Genes: ECDEC6A_RS17985, WP_001299679.1

Subsystem: Phenylpropanoid biosynthesis